Cryptococcus_gattii_wm276_gca_000185945.ASM18594v1-O--164.20841096253662 (zoey-rw/soil_microbe_GEMs): Pentose and glucuronate interconversions
Organism: Cryptococcus gattii WM276
9 reactions and 8 genes.
The model file names no subsystems; reactions are grouped by the subsystem or pathway that their identifiers have in BiGG, VMH, KEGG or MetaCyc, so a group may be only a fragment of its pathway.

reaction | equation | compartment | EC | gene rule | PMID
UTP:D-glucose-1-phosphate uridylyltransferase (2.7.7.9|2.7.7.64) | alpha-D-glucose 1-phosphate(2-) + H+ + UTP(4-) -> diphosphate(3-) + UDP-D-glucose(2-) | cytosol | 2.7.7.9, 2.7.7.64 | ADV21099 | -
2-dehydro-3-deoxy-D-pentonate glycolaldehyde-lyase (pyruvate-forming) (4.1.2.28) | 2-dehydro-3-deoxy-D-xylonate <-> pyruvate + glycolaldehyde + H+ | cytosol | 4.1.2.28 | - | -
2-dehydro-3-deoxy-D-arabinonate hydro-lyase (2.5-dioxopentanoate-forming) (4.2.1.141) | 2-dehydro-3-deoxy-D-xylonate -> 2,5-dioxopentanoate + H2O + H+ | cytosol | 4.2.1.141 | - | -
2.5-dioxopentanoate:NADP+ 5-oxidoreductase (1.2.1.3|1.2.1.26) | 2,5-dioxopentanoate + NADP(3-) + H2O -> 2-oxoglutarate + NADPH(4-) + 2 H+ | cytosol | 1.2.1.3, 1.2.1.26 | ADV19943 or ADV25436 | -
L-arabinitol:NAD+ 4-oxidoreductase (L-xylulose-forming) (1.1.1.12) | L-arabinitol + NAD(1-) <-> H+ + NADH(2-) + L-xylulose | cytosol | 1.1.1.12 | - | -
xylitol:NAD oxidoreductase (1.1.1.15) | H+ + NADH(2-) + L-xylulose <-> NAD(1-) + xylitol | cytosol | 1.1.1.15 | - | -
D-arabinitol:NAD+ 2-oxidoreductase (D-ribulose-forming) (1.1.1.250) | D-arabinitol + NAD(1-) <-> H+ + NADH(2-) + D-ribulose | cytosol | 1.1.1.250 | - | -
Ribitol:NAD+ 2-oxidoreductase (1.1.1.56) | NAD(1-) + D-ribitol <-> H+ + NADH(2-) + D-ribulose | cytosol | 1.1.1.56 | ADV23665 | -
xylitol:NAD+ 2-oxidoreductase (D-xylulose-forming) (1.1.1.9|1.1.1.14) | NAD(1-) + xylitol <-> H+ + NADH(2-) + D-xylulose | cytosol | 1.1.1.9, 1.1.1.14 | ADV24770 or ADV25160 or ADV22254 or ADV25337 | -